Fatty acid metabolism - Acinetobacter portensis
KEGG pathway apot01212
Organism: Acinetobacter portensis (Prokaryotes > Bacteria > other Gammaproteobacteria > Acinetobacter)
Projected from a reference pathway through KEGG orthologs, so not all of it need apply to this organism.
Class: Pathway map

Fatty acid biosynthesis, elongation (module M00083, complete in this genome)
Step 1: Acetyl-[acyl-carrier protein] + Malonyl-[acyl-carrier protein] => Acetoacetyl-[acp]. Acetyl-[acyl-carrier protein] + Malonyl-[acyl-carrier protein] <=> Acetoacetyl-[acp] + CO2 + Acyl-carrier protein (R04355, EC 2.3.1.179, 2.3.1.41). Catalysed by 3-oxoacyl-[acyl-carrier-protein] synthase I: MZO21_09810, MZO21_10390; 3-oxoacyl-[acyl-carrier-protein] synthase II: MZO21_10375.
Step 2: Acetoacetyl-[acp] => (3R)-3-Hydroxybutanoyl-[acyl-carrier protein]. (3R)-3-Hydroxybutanoyl-[acyl-carrier protein] + NADP+ <=> Acetoacetyl-[acp] + NADPH + H+ (R04533, EC 1.1.1.100). Catalysed by 3-oxoacyl-[acyl-carrier protein] reductase: fabG (MZO21_03310), MZO21_04070, MZO21_05935, MZO21_10380.
Step 3: (3R)-3-Hydroxybutanoyl-[acyl-carrier protein] => But-2-enoyl-[acyl-carrier protein]. (3R)-3-Hydroxybutanoyl-[acyl-carrier protein] <=> But-2-enoyl-[acyl-carrier protein] + H2O (R04428, EC 4.2.1.59). Catalysed by 3-hydroxyacyl-[acyl-carrier-protein] dehydratase: fabZ (MZO21_07200).
Step 4: But-2-enoyl-[acyl-carrier protein] => Butyryl-[acp]. Butyryl-[acp] + NAD+ <=> But-2-enoyl-[acyl-carrier protein] + NADH + H+ (R04429, EC 1.3.1.9). Catalysed by enoyl-[acyl-carrier protein] reductase I: MZO21_02355. Alternatively: Butyryl-[acp] + NADP+ <=> But-2-enoyl-[acyl-carrier protein] + NADPH + H+ (R04430, EC 1.3.1.10). Catalysed by enoyl-[acyl-carrier protein] reductase I: MZO21_02355.
Step 5: Butyryl-[acp] + Malonyl-[acyl-carrier protein] => 3-Oxohexanoyl-[acp]. Butyryl-[acp] + Malonyl-[acyl-carrier protein] <=> 3-Oxohexanoyl-[acp] + CO2 + Acyl-carrier protein (R04952, EC 2.3.1.179, 2.3.1.41). Catalysed by 3-oxoacyl-[acyl-carrier-protein] synthase I: MZO21_09810, MZO21_10390; 3-oxoacyl-[acyl-carrier-protein] synthase II: MZO21_10375.
Step 6: 3-Oxohexanoyl-[acp] => (3R)-3-Hydroxyhexanoyl-[acyl-carrier protein]. (3R)-3-Hydroxyhexanoyl-[acyl-carrier protein] + NADP+ <=> 3-Oxohexanoyl-[acp] + NADPH + H+ (R04953, EC 1.1.1.100). Catalysed by 3-oxoacyl-[acyl-carrier protein] reductase: fabG, MZO21_04070, MZO21_05935, MZO21_10380.
Step 7: (3R)-3-Hydroxyhexanoyl-[acyl-carrier protein] => trans-Hex-2-enoyl-[acp]. (3R)-3-Hydroxyhexanoyl-[acyl-carrier protein] <=> trans-Hex-2-enoyl-[acp] + H2O (R04954, EC 4.2.1.59). Catalysed by 3-hydroxyacyl-[acyl-carrier-protein] dehydratase: fabZ.
Step 8: trans-Hex-2-enoyl-[acp] => Hexanoyl-[acp]. Hexanoyl-[acp] + NAD+ <=> trans-Hex-2-enoyl-[acp] + NADH + H+ (R04955, EC 1.3.1.9). Catalysed by enoyl-[acyl-carrier protein] reductase I: MZO21_02355. Alternatively: Hexanoyl-[acp] + NADP+ <=> trans-Hex-2-enoyl-[acp] + NADPH + H+ (R04956, EC 1.3.1.10). Catalysed by enoyl-[acyl-carrier protein] reductase I: MZO21_02355.
Step 9: Hexanoyl-[acp] + Malonyl-[acyl-carrier protein] => 3-Oxooctanoyl-[acp]. Hexanoyl-[acp] + Malonyl-[acyl-carrier protein] <=> 3-Oxooctanoyl-[acp] + CO2 + Acyl-carrier protein (R04957, EC 2.3.1.179, 2.3.1.41). Catalysed by 3-oxoacyl-[acyl-carrier-protein] synthase I: MZO21_09810, MZO21_10390; 3-oxoacyl-[acyl-carrier-protein] synthase II: MZO21_10375.
Step 10: 3-Oxooctanoyl-[acp] => (3R)-3-Hydroxyoctanoyl-[acyl-carrier protein]. (3R)-3-Hydroxyoctanoyl-[acyl-carrier protein] + NADP+ <=> 3-Oxooctanoyl-[acp] + NADPH + H+ (R04536, EC 1.1.1.100). Catalysed by 3-oxoacyl-[acyl-carrier protein] reductase: fabG, MZO21_04070, MZO21_05935, MZO21_10380.
Step 11: (3R)-3-Hydroxyoctanoyl-[acyl-carrier protein] => trans-Oct-2-enoyl-[acp]. (3R)-3-Hydroxyoctanoyl-[acyl-carrier protein] <=> trans-Oct-2-enoyl-[acp] + H2O (R04537, EC 4.2.1.59). Catalysed by 3-hydroxyacyl-[acyl-carrier-protein] dehydratase: fabZ.
Step 12: trans-Oct-2-enoyl-[acp] => Octanoyl-[acp]. Octanoyl-[acp] + NAD+ <=> trans-Oct-2-enoyl-[acp] + NADH + H+ (R04958, EC 1.3.1.9). Catalysed by enoyl-[acyl-carrier protein] reductase I: MZO21_02355. Alternatively: Octanoyl-[acp] + NADP+ <=> trans-Oct-2-enoyl-[acp] + NADPH + H+ (R04959, EC 1.3.1.10). Catalysed by enoyl-[acyl-carrier protein] reductase I: MZO21_02355.
Step 13: Octanoyl-[acp] + Malonyl-[acyl-carrier protein] => 3-Oxodecanoyl-[acp]. Octanoyl-[acp] + Malonyl-[acyl-carrier protein] <=> 3-Oxodecanoyl-[acp] + CO2 + Acyl-carrier protein (R04960, EC 2.3.1.179, 2.3.1.41). Catalysed by 3-oxoacyl-[acyl-carrier-protein] synthase I: MZO21_09810, MZO21_10390; 3-oxoacyl-[acyl-carrier-protein] synthase II: MZO21_10375.
Step 14: 3-Oxodecanoyl-[acp] => (3R)-3-Hydroxydecanoyl-[acyl-carrier protein]. (3R)-3-Hydroxydecanoyl-[acyl-carrier protein] + NADP+ <=> 3-Oxodecanoyl-[acp] + NADPH (R04534, EC 1.1.1.100). Catalysed by 3-oxoacyl-[acyl-carrier protein] reductase: fabG, MZO21_04070, MZO21_05935, MZO21_10380.
Step 15: (3R)-3-Hydroxydecanoyl-[acyl-carrier protein] => trans-Dec-2-enoyl-[acp]. (3R)-3-Hydroxydecanoyl-[acyl-carrier protein] <=> trans-Dec-2-enoyl-[acp] + H2O (R04535, EC 4.2.1.59). Catalysed by 3-hydroxyacyl-[acyl-carrier-protein] dehydratase: fabZ.
Step 16: trans-Dec-2-enoyl-[acp] => Decanoyl-[acp]. Decanoyl-[acp] + NAD+ <=> trans-Dec-2-enoyl-[acp] + NADH + H+ (R04961, EC 1.3.1.9). Catalysed by enoyl-[acyl-carrier protein] reductase I: MZO21_02355. Alternatively: Decanoyl-[acp] + NADP+ <=> trans-Dec-2-enoyl-[acp] + NADPH + H+ (R04962, EC 1.3.1.10). Catalysed by enoyl-[acyl-carrier protein] reductase I: MZO21_02355.
Step 17: Decanoyl-[acp] + Malonyl-[acyl-carrier protein] => 3-Oxododecanoyl-[acp]. Decanoyl-[acp] + Malonyl-[acyl-carrier protein] <=> 3-Oxododecanoyl-[acp] + CO2 + Acyl-carrier protein (R04963, EC 2.3.1.179, 2.3.1.41). Catalysed by 3-oxoacyl-[acyl-carrier-protein] synthase I: MZO21_09810, MZO21_10390; 3-oxoacyl-[acyl-carrier-protein] synthase II: MZO21_10375.
Step 18: 3-Oxododecanoyl-[acp] => (3R)-3-Hydroxydodecanoyl-[acyl-carrier protein]. (3R)-3-Hydroxydodecanoyl-[acyl-carrier protein] + NADP+ <=> 3-Oxododecanoyl-[acp] + NADPH + H+ (R04964, EC 1.1.1.100). Catalysed by 3-oxoacyl-[acyl-carrier protein] reductase: fabG, MZO21_04070, MZO21_05935, MZO21_10380.
Step 19: (3R)-3-Hydroxydodecanoyl-[acyl-carrier protein] => trans-Dodec-2-enoyl-[acp]. (3R)-3-Hydroxydodecanoyl-[acyl-carrier protein] <=> trans-Dodec-2-enoyl-[acp] + H2O (R04965, EC 4.2.1.59). Catalysed by 3-hydroxyacyl-[acyl-carrier-protein] dehydratase: fabZ.
Step 20: trans-Dodec-2-enoyl-[acp] => Dodecanoyl-[acyl-carrier protein]. Dodecanoyl-[acyl-carrier protein] + NAD+ <=> trans-Dodec-2-enoyl-[acp] + NADH + H+ (R04724, EC 1.3.1.9). Catalysed by enoyl-[acyl-carrier protein] reductase I: MZO21_02355. Alternatively: Dodecanoyl-[acyl-carrier protein] + NADP+ <=> trans-Dodec-2-enoyl-[acp] + NADPH + H+ (R04725, EC 1.3.1.10). Catalysed by enoyl-[acyl-carrier protein] reductase I: MZO21_02355.
Step 21: Dodecanoyl-[acyl-carrier protein] + Malonyl-[acyl-carrier protein] => 3-Oxotetradecanoyl-[acp]. Dodecanoyl-[acyl-carrier protein] + Malonyl-[acyl-carrier protein] <=> 3-Oxotetradecanoyl-[acp] + CO2 + Acyl-carrier protein (R04726, EC 2.3.1.179, 2.3.1.41). Catalysed by 3-oxoacyl-[acyl-carrier-protein] synthase I: MZO21_09810, MZO21_10390; 3-oxoacyl-[acyl-carrier-protein] synthase II: MZO21_10375.
Step 22: 3-Oxotetradecanoyl-[acp] => (3R)-3-Hydroxytetradecanoyl-[acyl-carrier protein]. (3R)-3-Hydroxytetradecanoyl-[acyl-carrier protein] + NADP+ <=> 3-Oxotetradecanoyl-[acp] + NADPH + H+ (R04566, EC 1.1.1.100). Catalysed by 3-oxoacyl-[acyl-carrier protein] reductase: fabG, MZO21_04070, MZO21_05935, MZO21_10380.
Step 23: (3R)-3-Hydroxytetradecanoyl-[acyl-carrier protein] => trans-Tetradec-2-enoyl-[acp]. (3R)-3-Hydroxytetradecanoyl-[acyl-carrier protein] <=> trans-Tetradec-2-enoyl-[acp] + H2O (R04568, EC 4.2.1.59). Catalysed by 3-hydroxyacyl-[acyl-carrier-protein] dehydratase: fabZ.
Step 24: trans-Tetradec-2-enoyl-[acp] => Tetradecanoyl-[acp]. Tetradecanoyl-[acp] + NAD+ <=> trans-Tetradec-2-enoyl-[acp] + NADH + H+ (R04966, EC 1.3.1.9). Catalysed by enoyl-[acyl-carrier protein] reductase I: MZO21_02355. Alternatively: Tetradecanoyl-[acp] + NADP+ <=> trans-Tetradec-2-enoyl-[acp] + NADPH + H+ (R04967, EC 1.3.1.10). Catalysed by enoyl-[acyl-carrier protein] reductase I: MZO21_02355.
Step 25: Tetradecanoyl-[acp] + Malonyl-[acyl-carrier protein] => 3-Oxohexadecanoyl-[acp]. Tetradecanoyl-[acp] + Malonyl-[acyl-carrier protein] <=> 3-Oxohexadecanoyl-[acp] + CO2 + Acyl-carrier protein (R04968, EC 2.3.1.179, 2.3.1.41). Catalysed by 3-oxoacyl-[acyl-carrier-protein] synthase I: MZO21_09810, MZO21_10390; 3-oxoacyl-[acyl-carrier-protein] synthase II: MZO21_10375.
Step 26: 3-Oxohexadecanoyl-[acp] => (3R)-3-Hydroxypalmitoyl-[acyl-carrier protein]. (3R)-3-Hydroxypalmitoyl-[acyl-carrier protein] + NADP+ <=> 3-Oxohexadecanoyl-[acp] + NADPH + H+ (R04543, EC 1.1.1.100). Catalysed by 3-oxoacyl-[acyl-carrier protein] reductase: fabG, MZO21_04070, MZO21_05935, MZO21_10380.
Step 27: (3R)-3-Hydroxypalmitoyl-[acyl-carrier protein] => trans-Hexadec-2-enoyl-[acp]. (3R)-3-Hydroxypalmitoyl-[acyl-carrier protein] <=> trans-Hexadec-2-enoyl-[acp] + H2O (R04544, EC 4.2.1.59). Catalysed by 3-hydroxyacyl-[acyl-carrier-protein] dehydratase: fabZ.
Step 28: trans-Hexadec-2-enoyl-[acp] => Hexadecanoyl-[acp]. Hexadecanoyl-[acp] + NAD+ <=> trans-Hexadec-2-enoyl-[acp] + NADH + H+ (R04969, EC 1.3.1.9). Catalysed by enoyl-[acyl-carrier protein] reductase I: MZO21_02355. Alternatively: Hexadecanoyl-[acp] + NADP+ <=> trans-Hexadec-2-enoyl-[acp] + NADPH + H+ (R04970, EC 1.3.1.10). Catalysed by enoyl-[acyl-carrier protein] reductase I: MZO21_02355.

beta-Oxidation (module M00087, complete in this genome)
Step 1: Palmitoyl-CoA => trans-Hexadec-2-enoyl-CoA. Palmitoyl-CoA + FAD <=> trans-Hexadec-2-enoyl-CoA + FADH2 (R01279, EC 1.3.8.7, 1.3.8.8). Catalysed by acyl-CoA dehydrogenase: MZO21_06375; long-chain-acyl-CoA dehydrogenase: MZO21_04825.
Step 2: trans-Hexadec-2-enoyl-CoA <=> (S)-3-Hydroxyhexadecanoyl-CoA. (S)-3-Hydroxyhexadecanoyl-CoA <=> trans-Hexadec-2-enoyl-CoA + H2O (R04738, EC 4.2.1.17). Catalysed by 3-hydroxyacyl-CoA dehydrogenase / enoyl-CoA hydratase / 3-hydroxybutyryl-CoA epimerase: MZO21_09865; 3-hydroxyacyl-CoA dehydrogenase / enoyl-CoA hydratase / 3-hydroxybutyryl-CoA epimerase / enoyl-CoA isomerase: fadB (MZO21_11330).
Step 3: (S)-3-Hydroxyhexadecanoyl-CoA <=> 3-Oxopalmitoyl-CoA. (S)-3-Hydroxyhexadecanoyl-CoA + NAD+ <=> 3-Oxopalmitoyl-CoA + NADH + H+ (R04737, EC 1.1.1.35). Catalysed by 3-hydroxyacyl-CoA dehydrogenase / enoyl-CoA hydratase / 3-hydroxybutyryl-CoA epimerase: MZO21_09865; 3-hydroxyacyl-CoA dehydrogenase / enoyl-CoA hydratase / 3-hydroxybutyryl-CoA epimerase / enoyl-CoA isomerase: fadB.
Step 4: 3-Oxopalmitoyl-CoA <=> Tetradecanoyl-CoA + Acetyl-CoA. Tetradecanoyl-CoA + Acetyl-CoA <=> CoA + 3-Oxopalmitoyl-CoA (R03991, EC 2.3.1.16). Catalysed by acetyl-CoA acyltransferase: fadA (MZO21_11335).
Step 5: Tetradecanoyl-CoA => trans-Tetradec-2-enoyl-CoA. Tetradecanoyl-CoA + FAD <=> trans-Tetradec-2-enoyl-CoA + FADH2 (R03990, EC 1.3.8.7, 1.3.8.8). Catalysed by acyl-CoA dehydrogenase: MZO21_06375; long-chain-acyl-CoA dehydrogenase: MZO21_04825.
Step 6: trans-Tetradec-2-enoyl-CoA <=> (S)-3-Hydroxytetradecanoyl-CoA. (S)-3-Hydroxytetradecanoyl-CoA <=> trans-Tetradec-2-enoyl-CoA + H2O (R04740, EC 4.2.1.17). Catalysed by 3-hydroxyacyl-CoA dehydrogenase / enoyl-CoA hydratase / 3-hydroxybutyryl-CoA epimerase: MZO21_09865; 3-hydroxyacyl-CoA dehydrogenase / enoyl-CoA hydratase / 3-hydroxybutyryl-CoA epimerase / enoyl-CoA isomerase: fadB.
Step 7: (S)-3-Hydroxytetradecanoyl-CoA <=> 3-Oxotetradecanoyl-CoA. (S)-3-Hydroxytetradecanoyl-CoA + NAD+ <=> 3-Oxotetradecanoyl-CoA + NADH (R04739, EC 1.1.1.35). Catalysed by 3-hydroxyacyl-CoA dehydrogenase / enoyl-CoA hydratase / 3-hydroxybutyryl-CoA epimerase: MZO21_09865; 3-hydroxyacyl-CoA dehydrogenase / enoyl-CoA hydratase / 3-hydroxybutyryl-CoA epimerase / enoyl-CoA isomerase: fadB.
Step 8: 3-Oxotetradecanoyl-CoA <=> Lauroyl-CoA + Acetyl-CoA. Lauroyl-CoA + Acetyl-CoA <=> CoA + 3-Oxotetradecanoyl-CoA (R03858, EC 2.3.1.16). Catalysed by acetyl-CoA acyltransferase: fadA.
Step 9: Lauroyl-CoA => 2-trans-Dodecenoyl-CoA. Lauroyl-CoA + FAD <=> 2-trans-Dodecenoyl-CoA + FADH2 (R03857, EC 1.3.8.7, 1.3.8.8). Catalysed by acyl-CoA dehydrogenase: MZO21_06375; long-chain-acyl-CoA dehydrogenase: MZO21_04825.
Step 10: 2-trans-Dodecenoyl-CoA <=> (S)-3-Hydroxydodecanoyl-CoA. (S)-3-Hydroxydodecanoyl-CoA <=> 2-trans-Dodecenoyl-CoA + H2O (R04170, EC 4.2.1.17). Catalysed by 3-hydroxyacyl-CoA dehydrogenase / enoyl-CoA hydratase / 3-hydroxybutyryl-CoA epimerase: MZO21_09865; 3-hydroxyacyl-CoA dehydrogenase / enoyl-CoA hydratase / 3-hydroxybutyryl-CoA epimerase / enoyl-CoA isomerase: fadB.
Step 11: (S)-3-Hydroxydodecanoyl-CoA <=> 3-Oxododecanoyl-CoA. (S)-3-Hydroxydodecanoyl-CoA + NAD+ <=> 3-Oxododecanoyl-CoA + NADH + H+ (R04741, EC 1.1.1.35). Catalysed by 3-hydroxyacyl-CoA dehydrogenase / enoyl-CoA hydratase / 3-hydroxybutyryl-CoA epimerase: MZO21_09865; 3-hydroxyacyl-CoA dehydrogenase / enoyl-CoA hydratase / 3-hydroxybutyryl-CoA epimerase / enoyl-CoA isomerase: fadB.
Step 12: 3-Oxododecanoyl-CoA <=> Decanoyl-CoA + Acetyl-CoA. Decanoyl-CoA + Acetyl-CoA <=> CoA + 3-Oxododecanoyl-CoA (R04742, EC 2.3.1.16). Catalysed by acetyl-CoA acyltransferase: fadA.
Step 13: Decanoyl-CoA => trans-Dec-2-enoyl-CoA. Decanoyl-CoA + FAD <=> trans-Dec-2-enoyl-CoA + FADH2 (R04754, EC 1.3.8.7, 1.3.8.8). Catalysed by acyl-CoA dehydrogenase: MZO21_06375; long-chain-acyl-CoA dehydrogenase: MZO21_04825.
Step 14: trans-Dec-2-enoyl-CoA <=> (S)-Hydroxydecanoyl-CoA. (S)-Hydroxydecanoyl-CoA <=> trans-Dec-2-enoyl-CoA + H2O (R04744, EC 4.2.1.17). Catalysed by 3-hydroxyacyl-CoA dehydrogenase / enoyl-CoA hydratase / 3-hydroxybutyryl-CoA epimerase: MZO21_09865; 3-hydroxyacyl-CoA dehydrogenase / enoyl-CoA hydratase / 3-hydroxybutyryl-CoA epimerase / enoyl-CoA isomerase: fadB.
Step 15: (S)-Hydroxydecanoyl-CoA <=> 3-Oxodecanoyl-CoA. Reaction R04743. No gene is listed for this step.
Step 16: 3-Oxodecanoyl-CoA <=> Octanoyl-CoA + Acetyl-CoA. Octanoyl-CoA + Acetyl-CoA <=> CoA + 3-Oxodecanoyl-CoA (R03778, EC 2.3.1.16). Catalysed by acetyl-CoA acyltransferase: fadA.
Step 17: Octanoyl-CoA => trans-Oct-2-enoyl-CoA. Octanoyl-CoA + FAD <=> trans-Oct-2-enoyl-CoA + FADH2 (R03777, EC 1.3.8.7, 1.3.8.8). Catalysed by acyl-CoA dehydrogenase: MZO21_06375; long-chain-acyl-CoA dehydrogenase: MZO21_04825.
Step 18: trans-Oct-2-enoyl-CoA <=> (S)-3-Hydroxyoctanoyl-CoA. (S)-3-Hydroxyoctanoyl-CoA <=> trans-Oct-2-enoyl-CoA + H2O (R04746, EC 4.2.1.17). Catalysed by 3-hydroxyacyl-CoA dehydrogenase / enoyl-CoA hydratase / 3-hydroxybutyryl-CoA epimerase: MZO21_09865; 3-hydroxyacyl-CoA dehydrogenase / enoyl-CoA hydratase / 3-hydroxybutyryl-CoA epimerase / enoyl-CoA isomerase: fadB.
Step 19: (S)-3-Hydroxyoctanoyl-CoA <=> 3-Oxooctanoyl-CoA. (S)-3-Hydroxyoctanoyl-CoA + NAD+ <=> 3-Oxooctanoyl-CoA + NADH + H+ (R04745, EC 1.1.1.35). Catalysed by 3-hydroxyacyl-CoA dehydrogenase / enoyl-CoA hydratase / 3-hydroxybutyryl-CoA epimerase: MZO21_09865; 3-hydroxyacyl-CoA dehydrogenase / enoyl-CoA hydratase / 3-hydroxybutyryl-CoA epimerase / enoyl-CoA isomerase: fadB.
Step 20: 3-Oxooctanoyl-CoA <=> Hexanoyl-CoA + Acetyl-CoA. Hexanoyl-CoA + Acetyl-CoA <=> CoA + 3-Oxooctanoyl-CoA (R04747, EC 2.3.1.16). Catalysed by acetyl-CoA acyltransferase: fadA.
Step 21: Hexanoyl-CoA => trans-Hex-2-enoyl-CoA. Hexanoyl-CoA + FAD <=> trans-Hex-2-enoyl-CoA + FADH2 (R04751, EC 1.3.8.7, 1.3.8.8). Catalysed by acyl-CoA dehydrogenase: MZO21_06375; long-chain-acyl-CoA dehydrogenase: MZO21_04825.
Step 22: trans-Hex-2-enoyl-CoA <=> (S)-Hydroxyhexanoyl-CoA. (S)-Hydroxyhexanoyl-CoA <=> trans-Hex-2-enoyl-CoA + H2O (R04749, EC 4.2.1.17). Catalysed by 3-hydroxyacyl-CoA dehydrogenase / enoyl-CoA hydratase / 3-hydroxybutyryl-CoA epimerase: MZO21_09865; 3-hydroxyacyl-CoA dehydrogenase / enoyl-CoA hydratase / 3-hydroxybutyryl-CoA epimerase / enoyl-CoA isomerase: fadB.
Step 23: (S)-Hydroxyhexanoyl-CoA <=> 3-Oxohexanoyl-CoA. (S)-Hydroxyhexanoyl-CoA + NAD+ <=> 3-Oxohexanoyl-CoA + NADH + H+ (R04748, EC 1.1.1.35). Catalysed by 3-hydroxyacyl-CoA dehydrogenase / enoyl-CoA hydratase / 3-hydroxybutyryl-CoA epimerase: MZO21_09865; 3-hydroxyacyl-CoA dehydrogenase / enoyl-CoA hydratase / 3-hydroxybutyryl-CoA epimerase / enoyl-CoA isomerase: fadB.
Step 24: 3-Oxohexanoyl-CoA <=> Butanoyl-CoA + Acetyl-CoA. Acetyl-CoA + Butanoyl-CoA <=> CoA + 3-Oxohexanoyl-CoA (R01177, EC 2.3.1.16, 2.3.1.9). Catalysed by acetyl-CoA C-acetyltransferase: MZO21_02850, MZO21_05930, MZO21_09860; acetyl-CoA acyltransferase: fadA.
Step 25: Butanoyl-CoA <=> Crotonoyl-CoA. Butanoyl-CoA + FAD <=> FADH2 + Crotonoyl-CoA (R01175, EC 1.3.8.7). Catalysed by acyl-CoA dehydrogenase: MZO21_06375.
Step 26: Crotonoyl-CoA <=> (S)-3-Hydroxybutanoyl-CoA. (S)-3-Hydroxybutanoyl-CoA <=> Crotonoyl-CoA + H2O (R03026, EC 4.2.1.17). Catalysed by 3-hydroxyacyl-CoA dehydrogenase / enoyl-CoA hydratase / 3-hydroxybutyryl-CoA epimerase: MZO21_09865; 3-hydroxyacyl-CoA dehydrogenase / enoyl-CoA hydratase / 3-hydroxybutyryl-CoA epimerase / enoyl-CoA isomerase: fadB.
Step 27: (S)-3-Hydroxybutanoyl-CoA <=> Acetoacetyl-CoA. (S)-3-Hydroxybutanoyl-CoA + NAD+ <=> Acetoacetyl-CoA + NADH + H+ (R01975, EC 1.1.1.35). Catalysed by 3-hydroxyacyl-CoA dehydrogenase / enoyl-CoA hydratase / 3-hydroxybutyryl-CoA epimerase: MZO21_09865; 3-hydroxyacyl-CoA dehydrogenase / enoyl-CoA hydratase / 3-hydroxybutyryl-CoA epimerase / enoyl-CoA isomerase: fadB.
Step 28: Acetoacetyl-CoA <=> Acetyl-CoA. 2 Acetyl-CoA <=> CoA + Acetoacetyl-CoA (R00238, EC 2.3.1.16, 2.3.1.9). Catalysed by acetyl-CoA C-acetyltransferase: MZO21_02850, MZO21_05930, MZO21_09860; acetyl-CoA acyltransferase: fadA.

Fatty acid biosynthesis, initiation (module M00082, partly present)
Step 1: Acetyl-CoA => Malonyl-CoA. ATP + Acetyl-CoA + HCO3- <=> ADP + Orthophosphate + Malonyl-CoA (R00742, EC 6.4.1.2). Catalysed by acetyl-CoA carboxylase, biotin carboxylase subunit: accC (MZO21_05855); acetyl-CoA carboxylase carboxyl transferase subunit alpha: MZO21_02620; acetyl-CoA carboxylase carboxyl transferase subunit beta: accD (MZO21_10080); acetyl-CoA carboxylase biotin carboxyl carrier protein: accB (MZO21_05860).
Step 2: Malonyl-CoA => Malonyl-[acyl-carrier protein]. Malonyl-CoA + Acyl-carrier protein <=> CoA + Malonyl-[acyl-carrier protein] (R01626, EC 2.3.1.39). Catalysed by [acyl-carrier-protein] S-malonyltransferase: fabD (MZO21_03305), MZO21_09415.
Step 3: From the substrate of step 1: Acetyl-CoA => Acetyl-[acyl-carrier protein]. Reaction R01624. No gene is listed for this step.
Step 4: Acetyl-[acyl-carrier protein] + Malonyl-[acyl-carrier protein] => Acetoacetyl-[acp]. Reaction R04355 (MZO21_09810, MZO21_10390, MZO21_10375), as in step 1 of module M00083.

Further reactions
* Hexadecanoic acid => Palmitoyl-CoA. ATP + Hexadecanoic acid + CoA <=> AMP + Palmitoyl-CoA + Diphosphate (R01280, EC 6.2.1.3). Catalysed by long-chain-fatty-acid---CoA ligase: MZO21_11765.
* Hexadecanoyl-[acp] => 3-Oxostearoyl-[acp]. Hexadecanoyl-[acp] + Malonyl-[acyl-carrier protein] <=> 3-Oxostearoyl-[acp] + Acyl-carrier protein + CO2 (R07762, EC 2.3.1.179, 2.3.1.41). Catalysed by 3-oxoacyl-[acyl-carrier-protein] synthase I: MZO21_09810, MZO21_10390; 3-oxoacyl-[acyl-carrier-protein] synthase II: MZO21_10375.
* 3-Oxostearoyl-[acp] => (3R)-3-Hydroxyoctadecanoyl-[acyl-carrier protein]. 3-Oxostearoyl-[acp] + NADPH + H+ <=> (3R)-3-Hydroxyoctadecanoyl-[acyl-carrier protein] + NADP+ (R07763, EC 1.1.1.100). Catalysed by 3-oxoacyl-[acyl-carrier protein] reductase: fabG, MZO21_04070, MZO21_05935, MZO21_10380.
* (3R)-3-Hydroxyoctadecanoyl-[acyl-carrier protein] => (2E)-Octadecenoyl-[acp]. (3R)-3-Hydroxyoctadecanoyl-[acyl-carrier protein] <=> (2E)-Octadecenoyl-[acp] + H2O (R07764, EC 2.3.1.-, 4.2.1.-). Catalysed by 3-hydroxyacyl-[acyl-carrier-protein] dehydratase: fabZ.
* (2E)-Octadecenoyl-[acp] => Octadecanoyl-[acyl-carrier protein]. (2E)-Octadecenoyl-[acp] + NADH + H+ <=> Octadecanoyl-[acyl-carrier protein] + NAD+ (R07765, EC 1.3.1.9). Catalysed by enoyl-[acyl-carrier protein] reductase I: MZO21_02355.
* Links Stearoyl-CoA and Oleoyl-CoA. Stearoyl-CoA + 2 Ferrocytochrome b5 + Oxygen + 2 H+ <=> Oleoyl-CoA + 2 Ferricytochrome b5 + 2 H2O (R02222, EC 1.14.19.1). Catalysed by stearoyl-CoA desaturase (Delta-9 desaturase): MZO21_07575, MZO21_10135.
* Links Stearoyl-CoA and Oleoyl-CoA. Stearoyl-CoA + NADPH + H+ + Oxygen <=> Oleoyl-CoA + NADP+ + 2 H2O (R12048, EC 1.14.19.-). Catalysed by NADPH-dependent stearoyl-CoA 9-desaturase: MZO21_08090; stearoyl-CoA 9-desaturase NADPH oxidoreductase: MZO21_08095.

Modules complete in this genome
* beta-Oxidation, acyl-CoA synthesis (M00086)
* Fatty acid biosynthesis, elongation (M00083)
* beta-Oxidation (M00087)

Related pathways
* Citrate cycle (TCA cycle)
